GCA_001729785.1 (dienerlab/2026_strain_course): 2-deoxy-D-glucose 6-phosphate degradation
Organism: an organism or community that the file does not name
6 reactions and 5 genes.

1. beta-D-Glucose:oxygen 1-oxidoreductase (rxn01110_c0), EC 1.1.3.4
   O2 + beta-D-Glucose => H2O2 + Gluconolactone  (cytosol)

2. 2-Dehydro-3-deoxy-D-gluconate:NAD+ 5-oxidoreductase (rxn01124_c0), EC 1.1.1.127
   NAD + 2-keto-3-deoxygluconate <=> H+ + NADH + 2,5-Diketo-3-deoxy-D-gluconate  (cytosol)
   Genes: CP017183_1_1772 or CP017183_1_3493

3. D-Fructose 1,6-bisphosphate phosphohydrolase (rxn01491_c0), EC 3.1.3.68
   H2O + D-fructose-1,6-bisphosphate => Phosphate + D-fructose-1-phosphate  (cytosol)
   Genes: CP017183_1_1773

4. rxn12188 (rxn12188_c0), EC 3.1.3.68
   H2O + D-fructose-1-phosphate => Phosphate + D-Fructose  (cytosol)
   Genes: CP017183_1_1773

5. 2-Deoxy-D-glucose 6-phosphate phosphohydrolase (rxn01883_c0), EC 3.1.3.68
   H2O + 2-Deoxy-D-glucose 6-phosphate => Phosphate + H+ + 2-Deoxy-D-glucose  (cytosol)
   Genes: CP017183_1_1773

6. 2-deoxy-D-gluconate 3-dehydrogenase (rxn02842_c0), EC 1.1.1.125
   NAD + 2-Deoxy-D-gluconate <=> H+ + NADH + 3-Dehydro-2-deoxy-D-gluconate  (cytosol)
   Genes: CP017183_1_1772 or CP017183_1_3283 or CP017183_1_3493 or CP017183_1_4090

Genes: CP017183_1_1772, CP017183_1_3493, CP017183_1_1773, CP017183_1_3283, CP017183_1_4090